BiGGr 562_58214: Citric Acid Cycle
Organism: Escherichia coli (genome 562.58214)
12 reactions and 21 genes.
The model file names no subsystems; reactions are grouped by the subsystem or pathway that their identifiers have in BiGG, VMH, KEGG or MetaCyc, so a group may be only a fragment of its pathway.

1. fumarate reductase, EC 1.3.99.1
   2-demethylmenaquinol-8 + fumarate(2-) => 2-demethylmenaquinone-8 + succinate(2-)  (cytosol)
   Genes: FOMECMBE_02424 and FOMECMBE_02425 and FOMECMBE_02423 and FOMECMBE_02422

2. succinyl-CoA synthetase (ADP-forming), EC 6.2.1.5
   ATP(4-) + coenzyme A(4-) + succinate(2-) <=> ADP(3-) + phosphate + succinyl-CoA(5-)  (cytosol)
   Genes: FOMECMBE_01364 and FOMECMBE_01365
   Rhea 17661

3. fumarase, EC 4.2.1.2
   fumarate(2-) + H2O <=> (S)-malate(2-)  (cytosol)
   Genes: FOMECMBE_00511 or FOMECMBE_02457 or FOMECMBE_00512
   Rhea 12460

4. Malate dehydrogenase (menaquinone 8 as acceptor)
   (S)-malate(2-) + menaquinone-8 => menaquinol-8 + oxaloacetate(2-)  (cytosol)
   Genes: FOMECMBE_04413
   Rhea 29087

5. fumarate reductase
   fumarate(2-) + menaquinol-8 => menaquinone-8 + succinate(2-)  (cytosol)
   Genes: FOMECMBE_02424 and FOMECMBE_02425 and FOMECMBE_02423 and FOMECMBE_02422
   Rhea 29215

6. citrate synthase, EC 2.3.3.1, 2.3.3.16, 2.3.3.3
   acetyl-CoA(4-) + H2O + oxaloacetate(2-) => citrate(3-) + coenzyme A(4-) + hydron  (cytosol)
   Genes: FOMECMBE_01373
   Rhea 16845

7. Citrate lyase, EC 4.1.3.6
   citrate(3-) => acetate + oxaloacetate(2-)  (cytosol)
   Genes: FOMECMBE_01471 and FOMECMBE_01468 and FOMECMBE_01469 and FOMECMBE_01470
   Rhea 10760

8. 2-Oxogluterate dehydrogenase, EC 1.2.1.52, 1.2.4.2, 1.8.1.4
   2-oxoglutarate(2-) + coenzyme A(4-) + NAD(1-) => CO2 + NADH(2-) + succinyl-CoA(5-)  (cytosol)
   Genes: FOMECMBE_01366 and FOMECMBE_02080 and FOMECMBE_01367
   Rhea 27786

9. Malate dehydrogenase (ubiquinone 8 as acceptor)
   (S)-malate(2-) + ubiquinone-8 => oxaloacetate(2-) + ubiquinol-8  (cytosol)
   Genes: FOMECMBE_04413
   Rhea 29083

10. malate oxidase, EC 1.1.5.4
   (S)-malate(2-) + dioxygen => hydrogen peroxide + oxaloacetate(2-)  (cytosol)

11. aconitase (half-reaction B, Isocitrate hydro-lyase), EC 4.2.1.3
   cis-aconitate(3-) + H2O <=> isocitrate(3-)  (cytosol)
   Genes: FOMECMBE_02078 or FOMECMBE_00766

12. isocitrate dehydrogenase (NADP), EC 1.1.1.42
   isocitrate(3-) + NADP(3-) <=> 2-oxoglutarate(2-) + CO2 + NADPH(4-)  (cytosol)
   Genes: FOMECMBE_00889

Genes: FOMECMBE_01373, FOMECMBE_00889, FOMECMBE_02424, FOMECMBE_02425, FOMECMBE_02423, FOMECMBE_02422, FOMECMBE_00511, FOMECMBE_02457, FOMECMBE_00512, FOMECMBE_01471, FOMECMBE_01468, FOMECMBE_01469, FOMECMBE_01470, FOMECMBE_01366, FOMECMBE_02080, FOMECMBE_01367, FOMECMBE_04413, FOMECMBE_01364, FOMECMBE_01365, FOMECMBE_02078, FOMECMBE_00766